Pathway: Microbial metabolism in diverse environments - Gemmata sp. SH-PL17 (part 2 of 2)
KEGG pathway ges01120
Organism: Gemmata sp. SH-PL17 (Prokaryotes > Bacteria > Planctomycetota > Gemmata)
Derived from the reference map by orthology, which does not show that the pathway is active here.

Further reactions
- Pyruvate + Succinate semialdehyde <=> 2,4-Dihydroxyhept-2-enedioate. Succinate semialdehyde + Pyruvate <=> 2,4-Dihydroxyhept-2-enedioate (R01647, EC 4.1.2.52). Catalysed by 4-hydroxy-2-oxoheptanedioate aldolase: hpcH (VT84_35580).
- Succinate semialdehyde <=> Succinate. Succinate semialdehyde + NAD+ + H2O <=> Succinate + NADH + H+ (R00713, EC 1.2.1.16). Catalysed by succinate-semialdehyde dehydrogenase / glutarate-semialdehyde dehydrogenase: davD.
- Succinate semialdehyde <=> Succinate. Succinate semialdehyde + NADP+ + H2O <=> Succinate + NADPH + H+ (R00714, EC 1.2.1.16, 1.2.1.79). Catalysed by succinate-semialdehyde dehydrogenase / glutarate-semialdehyde dehydrogenase: davD.
- Oxaloacetate <=> Phosphoenolpyruvate. GTP + Oxaloacetate <=> GDP + Phosphoenolpyruvate + CO2 (R00431, EC 4.1.1.32). Catalysed by phosphoenolpyruvate carboxykinase (GTP): pckG (VT84_29735).
- Oxaloacetate <=> Phosphoenolpyruvate. ITP + Oxaloacetate <=> IDP + Phosphoenolpyruvate + CO2 (R00726, EC 4.1.1.32). Catalysed by phosphoenolpyruvate carboxykinase (GTP): pckG.
- L-Glutamate <=> L-Glutamine. 2 L-Glutamate + 2 Oxidized ferredoxin <=> L-Glutamine + 2-Oxoglutarate + 2 Reduced ferredoxin + 2 H+ (R00021, EC 1.4.7.1). Catalysed by glutamate synthase (ferredoxin): gltS (VT84_11790), gltB_1 (VT84_13245).
- L-Glutamate <=> L-Glutamine. 2 L-Glutamate + NADP+ <=> L-Glutamine + 2-Oxoglutarate + NADPH + H+ (R00114, EC 1.4.1.13). Catalysed by glutamate synthase (NADPH) small chain: gltB_2.
- L-Glutamate <=> 2-Oxoglutarate. L-Glutamate + NAD+ + H2O <=> 2-Oxoglutarate + Ammonia + NADH + H+ (R00243, EC 1.4.1.3). Catalysed by glutamate dehydrogenase (NAD(P)+): gdhA.
- 2-Oxoglutarate <=> Succinyl-CoA. 2-Oxoglutarate + CoA + NAD+ <=> Succinyl-CoA + CO2 + NADH + H+ (R08549, EC 1.2.1.105). Catalysed by 2-oxoglutarate dehydrogenase E1 component: kgd (VT84_00920); dihydrolipoyl dehydrogenase: lpdG, lpdA; 2-oxoglutarate dehydrogenase E2 component (dihydrolipoamide succinyltransferase): sucB (VT84_00925).
- 4-Aminobutanoate <=> Succinate semialdehyde. 4-Aminobutanoate + 2-Oxoglutarate <=> Succinate semialdehyde + L-Glutamate (R01648, EC 2.6.1.19). Catalysed by 4-aminobutyrate aminotransferase: davT (VT84_02780); 4-aminobutyrate aminotransferase / (S)-3-amino-2-methylpropionate transaminase / 5-aminovalerate transaminase: aruC.
- L-Glutamate <=> L-Glutamyl-tRNA(Glu). tRNA(Glu) + L-Glutamate + ATP <=> L-Glutamyl-tRNA(Glu) + Diphosphate + AMP (R05578, EC 6.1.1.17, 6.1.1.24). Catalysed by glutamyl-tRNA synthetase: gltX_1 (VT84_30880), gltX_2 (VT84_34450).
- L-Glutamyl-tRNA(Glu) <=> (S)-4-Amino-5-oxopentanoate. L-Glutamyl-tRNA(Glu) + NADPH + H+ <=> (S)-4-Amino-5-oxopentanoate + tRNA(Glu) + NADP+ (R04109, EC 1.2.1.70). Catalysed by glutamyl-tRNA reductase: hemA (VT84_28285).
- (S)-4-Amino-5-oxopentanoate <=> 5-Aminolevulinate. 5-Aminolevulinate <=> (S)-4-Amino-5-oxopentanoate (R02272, EC 5.4.3.8). Catalysed by glutamate-1-semialdehyde 2,1-aminomutase: hemL (VT84_17270), hemL1 (VT84_21175).
- 5-Aminolevulinate <=> Porphobilinogen. 2 5-Aminolevulinate <=> Porphobilinogen + 2 H2O (R00036, EC 4.2.1.24). Catalysed by porphobilinogen synthase: hemB (VT84_10830).
- Porphobilinogen <=> Hydroxymethylbilane. 4 Porphobilinogen + H2O <=> Hydroxymethylbilane + 4 Ammonia (R00084, EC 2.5.1.61). Catalysed by hydroxymethylbilane synthase: hemC (VT84_15850).
- Hydroxymethylbilane <=> Uroporphyrinogen III. Hydroxymethylbilane <=> Uroporphyrinogen III + H2O (R03165, EC 4.2.1.75). Catalysed by uroporphyrinogen III methyltransferase / synthase: nasF (VT84_22540).
- Uroporphyrinogen III <=> Precorrin 2. 2 S-Adenosyl-L-methionine + Uroporphyrinogen III <=> 2 S-Adenosyl-L-homocysteine + Precorrin 2 (R03194, EC 2.1.1.107). Catalysed by uroporphyrin-III C-methyltransferase: sumT (VT84_36450); uroporphyrinogen III methyltransferase / synthase: nasF.
- Isocitrate <=> 2-Oxoglutarate. Isocitrate + NAD+ <=> 2-Oxoglutarate + CO2 + NADH + H+ (R00709, EC 1.1.1.41). Catalysed by isocitrate dehydrogenase (NAD+): icd_2 (VT84_27710), icd_3 (VT84_27740).
- 3-Phospho-D-glycerate <=> 3-Phosphonooxypyruvate. 3-Phospho-D-glycerate + NAD+ <=> 3-Phosphonooxypyruvate + NADH + H+ (R01513, EC 1.1.1.95). Catalysed by D-3-phosphoglycerate dehydrogenase / 2-oxoglutarate reductase: serA_1 (VT84_25905), serA_2 (VT84_26500).
- D-Fructose 6-phosphate <=> D-Erythrose 4-phosphate. D-Fructose 6-phosphate + Orthophosphate <=> Acetyl phosphate + D-Erythrose 4-phosphate + H2O (R00761, EC 4.1.2.22). Catalysed by xylulose-5-phosphate/fructose-6-phosphate phosphoketolase: xpkA (VT84_25540).
- D-Fructose 6-phosphate <=> D-Fructose 1,6-bisphosphate. Diphosphate + D-Fructose 6-phosphate <=> Orthophosphate + D-Fructose 1,6-bisphosphate (R00764, EC 2.7.1.90). Catalysed by ATP-dependent phosphofructokinase / diphosphate-dependent phosphofructokinase: pfkA1.
- D-Ribose 5-phosphate <=> 5-Phospho-alpha-D-ribose 1-diphosphate. ATP + D-Ribose 5-phosphate <=> AMP + 5-Phospho-alpha-D-ribose 1-diphosphate (R01049, EC 2.7.6.1). Catalysed by ribose-phosphate pyrophosphokinase: prs (VT84_26480).
- L-Serine <=> O-Acetyl-L-serine. L-Serine + Acetyl-CoA <=> O-Acetyl-L-serine + CoA (R00586, EC 2.3.1.30). Catalysed by serine O-acetyltransferase: cysE_1 (VT84_25275), cysE_2 (VT84_37240).
- Hydrogen sulfide + O-Acetyl-L-serine <=> Acetate + L-Cysteine. O-Acetyl-L-serine + Hydrogen sulfide <=> L-Cysteine + Acetate (R00897, EC 2.5.1.47). Catalysed by cysteine synthase: cysK_1 (VT84_01040), cysK1_1 (VT84_14255), cysK1_2 (VT84_37375).
- L-Serine <=> 5,10-Methylenetetrahydromethanopterin. L-Serine + 5,6,7,8-Tetrahydromethanopterin <=> 5,10-Methylenetetrahydromethanopterin + Glycine + H2O (R09099, EC 2.1.2.1). Catalysed by glycine hydroxymethyltransferase: glyA.
- 5,10-Methylenetetrahydromethanopterin <=> 5,10-Methenyltetrahydromethanopterin. 5,10-Methylenetetrahydromethanopterin + NADP+ <=> 5,10-Methenyltetrahydromethanopterin + NADPH (R08059, EC 1.5.1.-). Catalysed by methylenetetrahydrofolate/methylenetetrahydromethanopterin dehydrogenase (NADP+): mtdA.
- 2-Phospho-D-glycerate <=> 3-Phospho-D-glycerate (R01518, EC 5.4.2.11, 5.4.2.12). Catalysed by 2,3-bisphosphoglycerate-dependent phosphoglycerate mutase: pspB_1 (VT84_21660); 2,3-bisphosphoglycerate-independent phosphoglycerate mutase: VT84_00365, VT84_29485.
- alpha-D-Glucose 6-phosphate <=> beta-D-Fructose 6-phosphate (R02740, EC 5.3.1.9). Catalysed by glucose-6-phosphate isomerase: pgi_1, pgi_2.
- Homogentisate <=> 4-Maleylacetoacetate. Homogentisate + Oxygen <=> 4-Maleylacetoacetate (R02519, EC 1.13.11.5). Catalysed by homogentisate 1,2-dioxygenase: hmgA (VT84_32650).
- 4-Hydroxybenzoate <=> Phenol. 4-Hydroxybenzoate <=> Phenol + CO2 (R01238, EC 4.1.1.61). Catalysed by flavin prenyltransferase: VT84_19675.
- 3,4-Dihydroxybenzoate <=> 3-Carboxy-cis,cis-muconate. 3,4-Dihydroxybenzoate + Oxygen <=> 3-Carboxy-cis,cis-muconate (R01631, EC 1.13.11.3). Catalysed by protocatechuate 3,4-dioxygenase, beta subunit: pcaH_1 (VT84_29165), pcaH_2 (VT84_35500).
- Formate <=> CO2. Formate + NAD+ <=> H+ + CO2 + NADH (R00519, EC 1.17.1.9). Catalysed by formate dehydrogenase major subunit: fdnG_1 (VT84_12195), fdhA (VT84_12200); formate dehydrogenase iron-sulfur subunit: fdnH (VT84_12190); formate dehydrogenase beta subunit: nqo1_1 (VT84_08365).
- Formylmethanofuran <=> Formate. Formylmethanofuran + H2O <=> Formate + Methanofuran (R08060, EC 1.2.7.12). Catalysed by formylmethanofuran dehydrogenase subunit A: fhcA; formylmethanofuran dehydrogenase subunit B: VT84_05715; formylmethanofuran dehydrogenase subunit C: fhcC.
- S-(Hydroxymethyl)glutathione <=> S-Formylglutathione. S-(Hydroxymethyl)glutathione + NAD+ <=> S-Formylglutathione + NADH + H+ (R06983, EC 1.1.1.284). Catalysed by S-(hydroxymethyl)glutathione dehydrogenase / alcohol dehydrogenase: xylB_1 (VT84_14575).
- Formaldehyde <=> 5,10-Methylenetetrahydromethanopterin. 5,6,7,8-Tetrahydromethanopterin + Formaldehyde <=> 5,10-Methylenetetrahydromethanopterin + H2O (R08058, EC 4.2.1.147). Catalysed by 5,6,7,8-tetrahydromethanopterin hydro-lyase: fae_1 (VT84_01760), fae_2 (VT84_22510).
- D-Gluconic acid <=> 6-Phospho-D-gluconate. ATP + D-Gluconic acid <=> ADP + 6-Phospho-D-gluconate (R01737, EC 2.7.1.12). Catalysed by gluconokinase: gntK (VT84_37360).
- L-Aspartate 4-semialdehyde <=> (2S,4S)-4-Hydroxy-2,3,4,5-tetrahydrodipicolinate. L-Aspartate 4-semialdehyde + Pyruvate <=> (2S,4S)-4-Hydroxy-2,3,4,5-tetrahydrodipicolinate + H2O (R10147, EC 4.3.3.7). Catalysed by 4-hydroxy-tetrahydrodipicolinate synthase: dapA_1 (VT84_08110), araD (VT84_25835), dapA_4 (VT84_29495).
- (2S,3S)-2-Acetamido-3-hydroxy-4-aminobutyrate <=> 4-Amino-L-allothreonine. (2S,3S)-2-Acetamido-3-hydroxy-4-aminobutyrate + H2O <=> 4-Amino-L-allothreonine + Acetate (R13639, EC 3.5.1.125). Catalysed by N2-acetyl-L-2,4-diaminobutanoate deacetylase: VT84_20975.
- D-Tagaturonate <=> D-Fructuronate (R11624, EC 5.1.2.7). Catalysed by tagaturonate epimerase: VT84_11640.
- Ammonia <=> L-Glutamine. ATP + L-Glutamate + Ammonia <=> ADP + Orthophosphate + L-Glutamine (R00253, EC 6.3.1.2). Catalysed by glutamine synthetase: glnA_1 (VT84_01335), glnA_2 (VT84_34185).
- Acrylic acid <=> Propenoyl-CoA. Acetyl-CoA + Acrylic acid <=> Acetate + Propenoyl-CoA (R05509, EC 2.8.3.12). Catalysed by glutaconate CoA-transferase, subunit A: gctA (VT84_03265); glutaconate CoA-transferase, subunit B: catJ (VT84_37255).
- Acrylic acid <=> Acrylamide. Acrylic acid + Ammonia <=> Acrylamide + H2O (R05551, EC 3.5.1.4). Catalysed by amidase: fmdA (VT84_25870).
- 3'-Phosphoadenylyl sulfate <=> Adenylyl sulfate. 3'-Phosphoadenylyl sulfate + H2O <=> Adenylyl sulfate + Orthophosphate (R00508, EC 3.1.3.7). Catalysed by 3'(2'), 5'-bisphosphate nucleotidase: hisN_2 (VT84_15900); bifunctional oligoribonuclease and PAP phosphatase NrnA: nrnA (VT84_35440).
- Methanethiol <=> Hydrogen sulfide. Methanethiol + Oxygen + H2O <=> Hydrogen sulfide + Formaldehyde + Hydrogen peroxide (R01851, EC 1.8.3.4). Catalysed by methanethiol oxidase: VT84_32185.
- Thiosulfate <=> Sulfite. Thiosulfate + Cyanide ion <=> Sulfite + Thiocyanate (R01931, EC 2.8.1.1). Catalysed by thiosulfate/3-mercaptopyruvate sulfurtransferase: rhdA_1 (VT84_02435), rhdA_2 (VT84_25405); thiosulfate sulfurtransferase: moeZ_2 (VT84_29585).
- Parapyruvate <=> Pyruvate. Parapyruvate <=> 2 Pyruvate (R00008, EC 4.1.3.17). Catalysed by 4-hydroxy-4-methyl-2-oxoglutarate aldolase: proA_1 (VT84_04255), proA_3 (VT84_29580).
- D-Glucose 1-phosphate <=> UDP-glucose. UTP + D-Glucose 1-phosphate <=> Diphosphate + UDP-glucose (R00289, EC 2.7.7.9). Catalysed by UTP--glucose-1-phosphate uridylyltransferase: gtaB (VT84_23025).
- UDP-glucose <=> UDP-glucuronate. UDP-glucose + H2O + 2 NAD+ <=> UDP-glucuronate + 2 NADH + 2 H+ (R00286, EC 1.1.1.22). Catalysed by UDPglucose 6-dehydrogenase: tuaD (VT84_07645).
- 4-Carboxy-4-hydroxy-2-oxoadipate <=> Pyruvate + Oxaloacetate. 4-Carboxy-4-hydroxy-2-oxoadipate <=> Oxaloacetate + Pyruvate (R00350, EC 4.1.3.17). Catalysed by 4-hydroxy-4-methyl-2-oxoglutarate aldolase: proA_1, proA_3.
- Ethanol <=> Acetaldehyde. Ethanol + NADP+ <=> Acetaldehyde + NADPH + H+ (R00746, EC 1.1.1.2). Catalysed by alcohol/geraniol dehydrogenase (NADP+): ahr (VT84_00425); alcohol dehydrogenase (NADP+): yahK (VT84_14460).
- Ethanol <=> Acetaldehyde. Ethanol + NAD+ <=> Acetaldehyde + NADH + H+ (R00754, EC 1.1.1.1). Catalysed by S-(hydroxymethyl)glutathione dehydrogenase / alcohol dehydrogenase: xylB_1.
- D-Glucose 1-phosphate <=> alpha-D-Glucose. D-Glucose 1-phosphate + H2O <=> alpha-D-Glucose + Orthophosphate (R00947, EC 3.1.3.10). Catalysed by glucose-1-phosphatase: yihX (VT84_26925).
- alpha-D-Glucose <=> beta-D-Glucose (R01602, EC 5.1.3.3). Catalysed by aldose 1-epimerase: mro (VT84_03865), galM (VT84_19355).
- beta-D-Glucose <=> D-Glucono-1,5-lactone. beta-D-Glucose + NAD+ <=> D-Glucono-1,5-lactone + NADH + H+ (R01520, EC 1.1.1.47). Catalysed by glucose 1-dehydrogenase: fabG_8 (VT84_19290).
- D-Glucono-1,5-lactone <=> D-Gluconic acid. D-Glucono-1,5-lactone + H2O <=> D-Gluconic acid (R01519, EC 3.1.1.17). Catalysed by gluconolactonase: gnl_2 (VT84_16115), gnl_4 (VT84_28840), gnl_5 (VT84_36735).
- beta-D-Glucose <=> D-Glucono-1,5-lactone. beta-D-Glucose + NADP+ <=> D-Glucono-1,5-lactone + NADPH + H+ (R01521, EC 1.1.1.47). Catalysed by glucose 1-dehydrogenase: fabG_8.
- beta-D-Glucose <=> beta-D-Glucose 6-phosphate. ATP + beta-D-Glucose <=> ADP + beta-D-Glucose 6-phosphate (R01600, EC 2.7.1.2). Catalysed by glucokinase: glcK_1 (VT84_04035), gmuE (VT84_10155), glcK_2 (VT84_10170).
- beta-D-Glucose <=> beta-D-Glucose 6-phosphate. Polyphosphate + beta-D-Glucose <=> Polyphosphate + beta-D-Glucose 6-phosphate (R02187, EC 2.7.1.63). Catalysed by polyphosphate glucokinase: VT84_00490.
- alpha-D-Glucose <=> alpha-D-Glucose 6-phosphate. ATP + alpha-D-Glucose <=> ADP + alpha-D-Glucose 6-phosphate (R01786, EC 2.7.1.2). Catalysed by glucokinase: glcK_1, gmuE, glcK_2.
- alpha-D-Glucose <=> alpha-D-Glucose 6-phosphate. Polyphosphate + alpha-D-Glucose <=> Polyphosphate + alpha-D-Glucose 6-phosphate (R02189, EC 2.7.1.63). Catalysed by polyphosphate glucokinase: VT84_00490.
- D-Glucose 1-phosphate <=> alpha-D-Glucose 6-phosphate (R00959, EC 5.4.2.2). Catalysed by phosphoglucomutase: pgm_1 (VT84_17375), pgcA (VT84_18990), pgm_2 (VT84_25525).
- myo-Inositol <=> 2,4,6/3,5-Pentahydroxycyclohexanone. myo-Inositol + NAD+ <=> 2,4,6/3,5-Pentahydroxycyclohexanone + NADH + H+ (R01183, EC 1.1.1.18). Catalysed by myo-inositol 2-dehydrogenase / D-chiro-inositol 1-dehydrogenase: iolG_6 (VT84_09755), idhA (VT84_16670).
- Benzoyl phosphate <=> Benzoate. Benzoyl phosphate + H2O <=> Benzoate + Orthophosphate (R01421, EC 3.6.1.7). Catalysed by acylphosphatase: acyP (VT84_16675).
- D-Glucuronate <=> D-Fructuronate (R01482, EC 5.3.1.12). Catalysed by glucuronate isomerase: VT84_16365.
- Pyridoxamine <=> Pyridoxal. Pyridoxamine + H2O + Oxygen <=> Pyridoxal + Ammonia + Hydrogen peroxide (R01710, EC 1.4.3.5). Catalysed by pyridoxamine 5'-phosphate oxidase: pdxH (VT84_10080).
- Pyridoxine <=> Pyridoxal. Pyridoxine + Oxygen <=> Pyridoxal + Hydrogen peroxide (R01711, EC 1.4.3.5). Catalysed by pyridoxamine 5'-phosphate oxidase: pdxH.
- O-Phospho-L-homoserine <=> L-Threonine. O-Phospho-L-homoserine + H2O <=> L-Threonine + Orthophosphate (R01466, EC 4.2.3.1). Catalysed by threonine synthase: thrC_1 (VT84_15125), thrC_2 (VT84_26635), thrC_3 (VT84_29845).
- L-Threonine <=> Glycine. L-Threonine <=> Glycine + Acetaldehyde (R00751, EC 4.1.2.48). Catalysed by threonine aldolase: ltaE (VT84_27275).
- L-Homoserine <=> L-Aspartate 4-semialdehyde. L-Homoserine + NAD+ <=> L-Aspartate 4-semialdehyde + NADH + H+ (R01773, EC 1.1.1.3). Catalysed by homoserine dehydrogenase: hom (VT84_35840).
- L-Homoserine <=> L-Aspartate 4-semialdehyde. L-Homoserine + NADP+ <=> L-Aspartate 4-semialdehyde + NADPH + H+ (R01775, EC 1.1.1.3). Catalysed by homoserine dehydrogenase: hom.
- (S)-Lactate <=> Pyruvate. (S)-Lactate + NAD+ <=> Pyruvate + NADH + H+ (R00703, EC 1.1.1.27). Catalysed by L-lactate dehydrogenase: ldh_2 (VT84_25535).
- 2-Dehydro-3-deoxy-L-rhamnonate <=> 2,4-Diketo-3-deoxy-L-fuconate. 2-Dehydro-3-deoxy-L-rhamnonate + NAD+ <=> 2,4-Diketo-3-deoxy-L-fuconate + NADH + H+ (R11339, EC 1.1.1.401). Catalysed by 2-dehydro-3-deoxy-L-rhamnonate dehydrogenase (NAD+): fabG_6 (VT84_10250).
- epsilon-Caprolactone <=> 6-Hydroxyhexanoic acid. epsilon-Caprolactone + H2O <=> 6-Hydroxyhexanoic acid (R03751, EC 3.1.1.17). Catalysed by gluconolactonase: gnl_2, gnl_4, gnl_5.
- LL-2,6-Diaminoheptanedioate <=> meso-2,6-Diaminoheptanedioate (R02735, EC 5.1.1.7). Catalysed by diaminopimelate epimerase: dapF (VT84_20355).
- meso-2,6-Diaminoheptanedioate <=> L-Lysine. meso-2,6-Diaminoheptanedioate <=> L-Lysine + CO2 (R00451, EC 4.1.1.20). Catalysed by diaminopimelate decarboxylase: lysA (VT84_26030).
- D-Allose 6-phosphate <=> D-Allulose 6-phosphate (R09030, EC 5.3.1.6). Catalysed by ribose 5-phosphate isomerase B: ywlF.
- Geraniol <=> Geranial. Geraniol + NADP+ <=> Geranial + NADPH + H+ (R03581, EC 1.1.1.183). Catalysed by alcohol/geraniol dehydrogenase (NADP+): ahr.
- 2,3,4,5-Tetrahydrodipicolinate <=> (2S,4S)-4-Hydroxy-2,3,4,5-tetrahydrodipicolinate. 2,3,4,5-Tetrahydrodipicolinate + NAD+ + H2O <=> (2S,4S)-4-Hydroxy-2,3,4,5-tetrahydrodipicolinate + NADH + H+ (R04198, EC 1.17.1.8). Catalysed by 4-hydroxy-tetrahydrodipicolinate reductase: dapB (VT84_26645).
- 2,3,4,5-Tetrahydrodipicolinate <=> (2S,4S)-4-Hydroxy-2,3,4,5-tetrahydrodipicolinate. 2,3,4,5-Tetrahydrodipicolinate + NADP+ + H2O <=> (2S,4S)-4-Hydroxy-2,3,4,5-tetrahydrodipicolinate + NADPH + H+ (R04199, EC 1.17.1.8). Catalysed by 4-hydroxy-tetrahydrodipicolinate reductase: dapB.
- Protoanemonin <=> cis-Acetylacrylate. Protoanemonin + H2O <=> cis-Acetylacrylate (R05510, EC 3.1.1.45). Catalysed by carboxymethylenebutenolidase: clcD_1 (VT84_06070), clcD_3 (VT84_26325).
- N-Succinyl-LL-2,6-diaminoheptanedioate <=> N-Succinyl-2-L-amino-6-oxoheptanedioate. N-Succinyl-LL-2,6-diaminoheptanedioate + 2-Oxoglutarate <=> N-Succinyl-2-L-amino-6-oxoheptanedioate + L-Glutamate (R04475, EC 2.6.1.17). Catalysed by acetylornithine/N-succinyldiaminopimelate aminotransferase: argD (VT84_22885).
- cis-4-Carboxymethylenebut-2-en-4-olide <=> 2-Maleylacetate. cis-4-Carboxymethylenebut-2-en-4-olide + H2O <=> 2-Maleylacetate (R03893, EC 3.1.1.45). Catalysed by carboxymethylenebutenolidase: clcD_1, clcD_3.
- Chloroacetaldehyde <=> Chloroacetic acid. Chloroacetaldehyde + NAD+ + H2O <=> Chloroacetic acid + NADH + H+ (R05286, EC 1.2.1.3). Catalysed by aldehyde dehydrogenase (NAD+): aldHT, betB_2.
- trans-3-Chloro-2-propene-1-ol <=> trans-3-Chloroallyl aldehyde. trans-3-Chloro-2-propene-1-ol + NAD+ <=> trans-3-Chloroallyl aldehyde + NADH + H+ (R05233, EC 1.1.1.1). Catalysed by S-(hydroxymethyl)glutathione dehydrogenase / alcohol dehydrogenase: xylB_1.
- trans-3-Chloroallyl aldehyde <=> trans-3-Chloroacrylic acid. trans-3-Chloroallyl aldehyde + H2O <=> trans-3-Chloroacrylic acid + 2 H+ (R05237, EC 1.2.1.3). Catalysed by aldehyde dehydrogenase (NAD+): aldHT, betB_2.
- cis-3-Chloro-2-propene-1-ol <=> cis-3-Chloroallyl aldehyde. cis-3-Chloro-2-propene-1-ol + NAD+ <=> cis-3-Chloroallyl aldehyde + NADH + H+ (R05234, EC 1.1.1.1). Catalysed by S-(hydroxymethyl)glutathione dehydrogenase / alcohol dehydrogenase: xylB_1.
- cis-3-Chloroallyl aldehyde <=> cis-3-Chloroacrylic acid. cis-3-Chloroallyl aldehyde + H2O <=> cis-3-Chloroacrylic acid + 2 H+ (R05238, EC 1.2.1.3). Catalysed by aldehyde dehydrogenase (NAD+): aldHT, betB_2.
- cis-2-Chloro-4-carboxymethylenebut-2-en-1,4-olide <=> 2-Chloromaleylacetate. cis-2-Chloro-4-carboxymethylenebut-2-en-1,4-olide + H2O <=> 2-Chloromaleylacetate (R05511, EC 3.1.1.45). Catalysed by carboxymethylenebutenolidase: clcD_1, clcD_3.
- trans-4-Carboxymethylenebut-2-en-4-olide <=> 2-Maleylacetate. trans-4-Carboxymethylenebut-2-en-4-olide + H2O <=> 2-Maleylacetate (R06838, EC 3.1.1.45). Catalysed by carboxymethylenebutenolidase: clcD_1, clcD_3.
- N-Cyclohexylformamide <=> Cyclohexyl isocyanide. N-Cyclohexylformamide <=> Cyclohexyl isocyanide + H2O (R05771, EC 4.2.1.103). Catalysed by cyclohexyl-isocyanide hydratase: inhA (VT84_24845).
- 2,5-Dichloro-carboxymethylenebut-2-en-4-olide <=> 2,5-Dichloro-4-oxohex-2-enedioate. 2,5-Dichloro-carboxymethylenebut-2-en-4-olide + H2O <=> 2,5-Dichloro-4-oxohex-2-enedioate (R06835, EC 3.1.1.45). Catalysed by carboxymethylenebutenolidase: clcD_1, clcD_3.
- 1-Hydroxymethylnaphthalene <=> 1-Naphthaldehyde. 1-Hydroxymethylnaphthalene + NAD+ <=> 1-Naphthaldehyde + NADH + H+ (R06917, EC 1.1.1.1). Catalysed by S-(hydroxymethyl)glutathione dehydrogenase / alcohol dehydrogenase: xylB_1.
- (2-Naphthyl)methanol <=> 2-Naphthaldehyde. (2-Naphthyl)methanol + NAD+ <=> 2-Naphthaldehyde + NADH + H+ (R06927, EC 1.1.1.1). Catalysed by S-(hydroxymethyl)glutathione dehydrogenase / alcohol dehydrogenase: xylB_1.
- 2-Phenylacetamide <=> Phenylacetic acid. 2-Phenylacetamide + H2O <=> Phenylacetic acid + Ammonia (R02540, EC 3.5.1.4). Catalysed by amidase: fmdA.
- Phenylacetonitrile <=> Phenylacetic acid. Phenylacetonitrile + 2 H2O <=> Phenylacetic acid + Ammonia (R07855, EC 3.5.5.1). Catalysed by nitrilase: VT84_22790.
- Benzonitrile <=> Benzoate. Benzonitrile + 2 H2O <=> Benzoate + Ammonia (R05591, EC 3.5.5.1). Catalysed by nitrilase: VT84_22790.
- Benzamide <=> Benzoate. Benzamide + H2O <=> Benzoate + Ammonia (R05590, EC 3.5.1.4). Catalysed by amidase: fmdA.
- Nerol <=> cis-Citral. Nerol + NADP+ <=> cis-Citral + NADPH + H+ (R08083, EC 1.1.1.183). Catalysed by alcohol/geraniol dehydrogenase (NADP+): ahr.
- 5-Fluoromuconolactone <=> 2-Maleylacetate. 5-Fluoromuconolactone + H2O <=> 2-Maleylacetate + Hydrofluoric acid (R08120, EC 3.1.1.45). Catalysed by carboxymethylenebutenolidase: clcD_1, clcD_3.
- 4-Fluoromuconolactone <=> 2-Maleylacetate. 4-Fluoromuconolactone + H2O <=> 2-Maleylacetate + Hydrofluoric acid (R08121, EC 3.1.1.45). Catalysed by carboxymethylenebutenolidase: clcD_1, clcD_3.
- 2,3,5-Trichlorodienelactone <=> 2,3,5-Trichloromaleylacetate. 2,3,5-Trichlorodienelactone + H2O <=> 2,3,5-Trichloromaleylacetate (R09136, EC 3.1.1.45). Catalysed by carboxymethylenebutenolidase: clcD_1, clcD_3.
- 3-Chloro-2-methyldienelactone <=> 3-Chloro-2-methylmaleylacetate. 3-Chloro-2-methyldienelactone + H2O <=> 3-Chloro-2-methylmaleylacetate (R09220, EC 3.1.1.45). Catalysed by carboxymethylenebutenolidase: clcD_1, clcD_3.
- 2-Chloro-5-methyl-cis-dienelactone <=> 2-Chloro-5-methylmaleylacetate. 2-Chloro-5-methyl-cis-dienelactone + H2O <=> 2-Chloro-5-methylmaleylacetate (R09222, EC 3.1.1.45). Catalysed by carboxymethylenebutenolidase: clcD_1, clcD_3.
- 1D-chiro-Inositol <=> 1-Keto-D-chiro-inositol. 1D-chiro-Inositol + NAD+ <=> 1-Keto-D-chiro-inositol + NADH + H+ (R09951, EC 1.1.1.369). Catalysed by myo-inositol 2-dehydrogenase / D-chiro-inositol 1-dehydrogenase: iolG_6, idhA.
- 1-Keto-D-chiro-inositol <=> 2,4,6/3,5-Pentahydroxycyclohexanone (R09952, EC 5.3.99.11). Catalysed by 2-keto-myo-inositol isomerase: iolI_3 (VT84_20340).

Other genes on the map
- fdx (VT84_38550): 2Fe-2S ferredoxin [K04755]
- msuD (VT84_29135): Methanesulfonate monooxygenase [K17228; EC 1.14.14.35]

Modules complete in this genome
- Pentose phosphate pathway (Pentose phosphate cycle) (M00004)
- Pentose phosphate pathway, oxidative phase, glucose-6P => ribulose-5P (M00006)
- Pentose phosphate pathway, non-oxidative phase, fructose-6P => ribose-5P (M00007)
- Assimilatory sulfate reduction, sulfate => H2S (M00176)
- Assimilatory nitrate reduction, nitrate => ammonia (M00531)
- Methylcitrate cycle (M00982)
